BiGGr 562_14013: Metabolite Repair
Organism: Escherichia coli (genome 562.14013)
8 reactions and 2 genes.
The model file names no subsystems; reactions are grouped by the subsystem or pathway that their identifiers have in BiGG, VMH, KEGG or MetaCyc, so a group may be only a fragment of its pathway.

1. NADPHX dehydratase (NADPHXD)
   ADP(3-) + (S)-NADPHX(4-) => adenosine 5'-monophosphate(2-) + hydron + NADPH(4-) + phosphate  (cytosol)
   Genes: OPABBGCH_04085

2. NADPH hydratase (NADPHHR)
   H2O + NADPH(4-) => (R)-NADPHX(4-)  (cytosol)
   Genes: OPABBGCH_01843

3. NADPHX epimerase (NADPHXE)
   (R)-NADPHX(4-) <=> (S)-NADPHX(4-)  (cytosol)
   Genes: OPABBGCH_04085

4. NADPH hydratase (NADPHHS)
   H2O + NADPH(4-) => (S)-NADPHX(4-)  (cytosol)
   Genes: OPABBGCH_01843

5. NADH hydratase (NADHHR)
   H2O + NADH(2-) => (R)-NADHX(2-)  (cytosol)
   Genes: OPABBGCH_01843

6. NADHX epimerase (NADHXE)
   (S)-NADHX(2-) <=> (R)-NADHX(2-)  (cytosol)
   Genes: OPABBGCH_04085

7. NADHX dehydratase (NADHXD)
   ADP(3-) + (S)-NADHX(2-) => adenosine 5'-monophosphate(2-) + hydron + NADH(2-) + phosphate  (cytosol)
   Genes: OPABBGCH_04085

8. NADH hydratase (NADHHS)
   H2O + NADH(2-) => (S)-NADHX(2-)  (cytosol)
   Genes: OPABBGCH_01843